Lachnobacterium_bovis_NK4B19_[LacbovNK4B19_FD]-draft (thh32/MiMiC2): genome-scale metabolic model of Lachnobacterium bovis NK4B19
File Lachnobacterium_bovis_NK4B19_[LacbovNK4B19_FD]-draft.xml in the GitHub repository thh32/MiMiC2.

The model has 873 reactions, 965 metabolites and 269 genes. Metabolites by compartment: cytosol 856, extracellular space 106, periplasm 3.

Subsystems (reactions, genes):
- Reactions with no subsystem: 121, 51
- oleate beta-oxidation: 112, 5
- Exchange and demand reactions: 107, 0
- fatty acid salvage: 92, 3
- fatty acid beta-oxidation I: 66, 3
- 2-methyl-branched fatty acid beta-oxidation: 66, 5
- fatty acid beta-oxidation II (peroxisome): 64, 3
- fatty acid beta-oxidation VI (peroxisome): 64, 3
- palmitate biosynthesis II (type II fatty acid synthase): 63, 3
- stearate biosynthesis II (bacteria and plants): 63, 3
- platensimycin biosynthesis: 61, 4
- valproate beta-oxidation: 60, 3
- (8E,10E)-dodeca-8,10-dienol biosynthesis: 58, 5
- methyl ketone biosynthesis (engineered): 46, 2
- phospholipid remodeling (phosphatidylethanolamine, yeast): 46, 1
- docosahexaenoate biosynthesis III (6-desaturase, mammals): 45, 3
- (4Z,7Z,10Z,13Z,16Z)-docosapentaenoate biosynthesis (6-desaturase): 45, 3
- phenylacetate degradation I (aerobic): 41, 2
- benzoyl-CoA degradation I (aerobic): 41, 2
- L-isoleucine degradation I: 40, 3
- propanoate fermentation to 2-methylbutanoate: 40, 3
- long chain fatty acid ester synthesis (engineered): 38, 3
- 6-gingerol analog biosynthesis (engineered): 38, 0
- 4-hydroxybenzoate biosynthesis III (plants): 37, 2
- androstenedione degradation: 37, 2
- cholesterol degradation to androstenedione I (cholesterol oxidase): 37, 2
- cholesterol degradation to androstenedione II (cholesterol dehydrogenase): 37, 2
- androstenedione degradation II (anaerobic): 37, 2
- Spodoptera littoralis pheromone biosynthesis: 35, 3
- (5Z)-dodecenoate biosynthesis II: 35, 3
- sphingosine and sphingosine-1-phosphate metabolism: 34, 1
- phytol degradation: 34, 2
- mycolate biosynthesis: 34, 6
- octane oxidation: 33, 0
- suberin monomers biosynthesis: 33, 0
- cutin biosynthesis: 33, 0
- long-chain fatty acid activation: 33, 0
- oleate biosynthesis I (plants): 33, 0
- capsaicin biosynthesis: 33, 0
- wax esters biosynthesis II: 33, 0
- stearate biosynthesis I (animals and fungi): 33, 0
- gamma-linolenate biosynthesis II (animals): 33, 0
- linoleate biosynthesis II (animals): 33, 0
- fatty acid alpha-oxidation II: 33, 0
- ceramide degradation by alpha-oxidation: 33, 0
- sporopollenin precursors biosynthesis: 33, 0
- phosphatidylcholine acyl editing: 33, 0
- alkane biosynthesis II: 33, 0
- icosapentaenoate biosynthesis II (6-desaturase, mammals): 33, 0
- ceramide and sphingolipid recycling and degradation (yeast): 33, 0
- icosapentaenoate biosynthesis III (8-desaturase, mammals): 33, 0
- streptorubin B biosynthesis: 32, 3
- glycolysis I (from glucose 6-phosphate): 30, 8
- glycolysis II (from fructose 6-phosphate): 30, 8
- 3-hydroxypropanoate/4-hydroxybutanate cycle: 30, 5
- fatty acid elongation -- saturated: 30, 3
- (5Z)-dodecenoate biosynthesis I: 30, 3
- palmitoleate biosynthesis I (from (5Z)-dodec-5-enoate): 30, 3
- 8-amino-7-oxononanoate biosynthesis I: 30, 3
- tetradecanoate biosynthesis (mitochondria): 30, 3
- octanoyl-[acyl-carrier protein] biosynthesis (mitochondria, yeast): 30, 3
- gondoate biosynthesis (anaerobic): 30, 3
- oleate biosynthesis IV (anaerobic): 30, 3
- glycolysis III (from glucose): 29, 7
- unsaturated, even numbered fatty acid beta-oxidation: 29, 2
- 10-cis-heptadecenoyl-CoA degradation (yeast): 28, 2
- 10-trans-heptadecenoyl-CoA degradation (reductase-dependent, yeast): 28, 2
- 9-cis, 11-trans-octadecadienoyl-CoA degradation (isomerase-dependent, yeast): 28, 2
- formaldehyde assimilation II (assimilatory RuMP Cycle): 26, 4
- L-glutamate degradation V (via hydroxyglutarate): 25, 3
- Bifidobacterium shunt: 24, 8
- BIFIDOSHUNT2: 24, 8
- pyruvate fermentation to butanoate: 24, 2
- glutaryl-CoA degradation: 24, 2
- pyruvate fermentation to butanol I: 24, 2
- pyruvate fermentation to hexanol (engineered): 24, 2
- pyruvate fermentation to butanol II (engineered): 24, 2
- fatty acid beta-oxidation (peroxisome, yeast): 23, 1
- jasmonic acid biosynthesis: 23, 1
- L-valine degradation I: 23, 2
- L-methionine biosynthesis I: 22, 7
- homocysteine and cysteine interconversion: 22, 4
- Rubisco shunt: 21, 5
- (R)- and (S)-3-hydroxybutanoate biosynthesis (engineered): 21, 2
- 2-methylpropene degradation: 21, 2
- methyl tert-butyl ether degradation: 21, 2
- mixed acid fermentation: 20, 7
- L-methionine biosynthesis II (plants): 20, 6
- 4-oxopentanoate degradation: 19, 1
- petroselinate biosynthesis: 19, 3
- cis-vaccenate biosynthesis: 19, 3
- anteiso-branched-chain fatty acid biosynthesis: 19, 3
- odd iso-branched-chain fatty acid biosynthesis: 19, 3
- even iso-branched-chain fatty acid biosynthesis: 19, 3
- tRNA charging: 19, 19
- 4-ethylphenol degradation (anaerobic): 18, 1
- sitosterol degradation to androstenedione: 18, 1
- 10-trans-heptadecenoyl-CoA degradation (MFE-dependent, yeast): 18, 1
- fatty acid biosynthesis initiation (type I): 17, 7
- anaerobic energy metabolism (invertebrates, cytosol): 16, 3
- 1,3-propanediol biosynthesis (engineered): 16, 2
- stearate biosynthesis III (fungi): 16, 4
- palmitate biosynthesis I (type I fatty acid synthase): 16, 4
- heterolactic fermentation: 15, 8
- seleno-amino acid biosynthesis (plants): 15, 8
- L-isoleucine biosynthesis I (from threonine): 14, 6
- alpha-tomatine degradation: 14, 1
- linamarin degradation: 14, 1
- coumarin biosynthesis (via 2-coumarate): 14, 1
- lotaustralin degradation: 14, 1
- cellulose degradation II (fungi): 14, 1
- linustatin bioactivation: 14, 1
- neolinustatin bioactivation: 14, 1
- firefly bioluminescence: 14, 1
- pyruvate fermentation to isobutanol (engineered): 13, 6
- L-isoleucine biosynthesis III: 12, 4
- L-valine biosynthesis: 12, 4
- glycolysis V (Pyrococcus): 12, 4
- Entner-Doudoroff pathway III (semi-phosphorylative): 12, 4
- L-glutamine biosynthesis III: 12, 3
- folate transformations I: 12, 6
- formaldehyde assimilation III (dihydroxyacetone cycle): 12, 4
- fatty acid biosynthesis initiation I: 12, 5
- L-arginine biosynthesis II (acetyl cycle): 11, 10
- L-arginine biosynthesis III (via N-acetyl-L-citrulline): 11, 9
- pentose phosphate pathway (non-oxidative branch) II: 11, 2
- Calvin-Benson-Bassham cycle: 11, 3
- Entner-Doudoroff pathway II (non-phosphorylative): 10, 2
- purine nucleobases degradation II (anaerobic): 10, 6
- PWY66-429: 10, 6
- folate transformations II: 10, 6
- pentose phosphate pathway (non-oxidative branch): 10, 2
- phenylethanol biosynthesis: 10, 3
- fatty acid beta-oxidation V (unsaturated, odd number, di-isomerase-dependent): 10, 1
- oleate beta-oxidation (isomerase-dependent, yeast): 10, 1
- L-arginine biosynthesis IV (archaebacteria): 9, 9
- TCA cycle II (plants and fungi): 9, 2
- TCA cycle III (animals): 9, 2
- N10-formyl-tetrahydrofolate biosynthesis: 9, 5
- pentose phosphate pathway (partial): 9, 1
- methylaspartate cycle: 9, 3
- phenylethylamine degradation I: 9, 1
- L-threonine degradation III (to methylglyoxal): 9, 1
- cob(II)yrinate a,c-diamide biosynthesis II (late cobalt incorporation): 9, 5
- reductive TCA cycle I: 8, 2
- (S)-lactate fermentation to propanoate, acetate and hydrogen: 8, 7
- C4 photosynthetic carbon assimilation cycle, NAD-ME type: 8, 2
- C4 photosynthetic carbon assimilation cycle, PEPCK type: 8, 2
- L-lysine biosynthesis I: 8, 6
- L-lysine biosynthesis VI: 8, 6
- reductive TCA cycle II: 8, 2
- methylerythritol phosphate pathway I: 8, 6
- methylerythritol phosphate pathway II: 8, 6
- di-trans,poly-cis-undecaprenyl phosphate biosynthesis: 8, 1
- L-isoleucine biosynthesis II: 7, 5
- gluconeogenesis I: 7, 6
- L-asparagine degradation III (mammalian): 7, 1
- L-aspartate degradation I: 7, 1
- L-aspartate biosynthesis: 7, 1
- L-glutamate degradation II: 7, 1
- L-aspartate degradation II: 7, 1
- sulfolactate degradation III: 7, 1
- (R)-cysteate degradation: 7, 1
- coenzyme M biosynthesis II: 7, 1
- L-lysine biosynthesis II: 7, 5
- L-lysine biosynthesis III: 7, 5
- UDP-N-acetylmuramoyl-pentapeptide biosynthesis I (meso-diaminopimelate containing): 7, 6
- PEPTIDOGLYCANSYN-PWY2: 7, 6
- L-phenylalanine degradation IV (mammalian, via side chain): 7, 2
- L-histidine biosynthesis: 7, 5
- glucosinolate biosynthesis from homomethionine: 7, 3
- glucosinolate biosynthesis from phenylalanine: 7, 3
- glutathione-mediated detoxification I: 7, 3
- glucosinolate biosynthesis from tryptophan: 7, 3
- glutathione-mediated detoxification II: 7, 3
- glucosinolate biosynthesis from tyrosine: 7, 3
- felinine and 3-methyl-3-sulfanylbutan-1-ol biosynthesis: 7, 3
- glucosinolate biosynthesis from dihomomethionine: 7, 3
- glucosinolate biosynthesis from trihomomethionine: 7, 3
- glucosinolate biosynthesis from tetrahomomethionine: 7, 3
- glucosinolate biosynthesis from pentahomomethionine: 7, 3
- glucosinolate biosynthesis from hexahomomethionine: 7, 3
- L-proline biosynthesis I: 7, 2
- glyoxylate cycle: 7, 1
- TCA cycle IV (2-oxoglutarate decarboxylase): 7, 1
- partial TCA cycle (obligate autotrophs): 7, 1
- TCA cycle V (2-oxoglutarate synthase): 7, 1
- TCA cycle VII (acetate-producers): 7, 1
- TCA cycle VI (Helicobacter): 7, 1
- TCA cycle I (prokaryotic): 7, 1
- L-isoleucine biosynthesis IV: 6, 4
- NAD de novo biosynthesis I (from aspartate): 6, 3
- gallate degradation III (anaerobic): 6, 3
- L-ornithine biosynthesis I: 6, 4
- gluconeogenesis III: 6, 6
- flavin biosynthesis I (bacteria and plants): 6, 4
- L-cysteine biosynthesis I: 6, 4
- peptidoglycan recycling I: 6, 4
- UDP-N-acetylmuramoyl-pentapeptide biosynthesis II (lysine-containing): 6, 5
- UDP-N-acetylmuramoyl-pentapeptide biosynthesis III (meso-diaminopimelate containing): 6, 5
- L-cysteine biosynthesis III (from L-homocysteine): 6, 3
- reductive acetyl coenzyme A pathway I (homoacetogenic bacteria): 6, 3
- LWP-GS: 6, 3
- phosphopantothenate biosynthesis I: 6, 3
- PWY-8187: 6, 2
- pyrimidine deoxyribonucleosides degradation: 6, 1
- 3-hydroxypropanoate cycle: 6, 4
- propanoyl-CoA degradation II: 6, 2
- thiazole component of thiamine diphosphate biosynthesis I: 6, 6
- THIAZOLE-SYN-GS1: 6, 6
- L-methionine degradation III: 5, 4
- pyruvate fermentation to ethanol II: 5, 4
- butanol and isobutanol biosynthesis (engineered): 5, 4
- glycine betaine degradation I: 5, 3
- ethylmalonyl-CoA pathway: 5, 1
- L-citrulline biosynthesis: 5, 6
- UMP biosynthesis III: 5, 5
- formaldehyde assimilation I (serine pathway): 5, 3
- folate polyglutamylation: 5, 3
- D-galactose degradation I (Leloir pathway): 5, 2
- inosine 5'-phosphate degradation: 5, 2
- guanosine ribonucleotides de novo biosynthesis: 5, 2
- beta-alanine biosynthesis II: 5, 4
- L-arginine degradation VI (arginase 2 pathway): 5, 1
- L-proline biosynthesis III: 5, 1
- glycogen biosynthesis III (from alpha-maltose 1-phosphate): 5, 2
- purine ribonucleosides degradation: 5, 2
- adenine and adenosine salvage III: 5, 2
- adenine and adenosine salvage V: 5, 2
- purine deoxyribonucleosides degradation II: 5, 2
- purine deoxyribonucleosides degradation I: 5, 2
- adenosine nucleotides degradation II: 5, 2
- serotonin degradation: 5, 3
- noradrenaline and adrenaline degradation: 5, 3
- salidroside biosynthesis: 5, 3
- fatty acid beta-oxidation III (unsaturated, odd number): 5, 1
- oleate beta-oxidation (thioesterase-dependent, yeast): 5, 1
- oleate beta-oxidation (reductase-dependent, yeast): 5, 1
- thiazole component of thiamine diphosphate biosynthesis II: 5, 5
- peptidoglycan maturation (meso-diaminopimelate containing): 5, 1
- crotonyl-CoA/ethylmalonyl-CoA/hydroxybutyryl-CoA cycle (engineered): 5, 0
- pyruvate fermentation to acetoin III: 4, 2
- pyruvate fermentation to acetate VIII: 4, 2
- acetaldehyde biosynthesis II: 4, 2
- pyridine nucleotide cycling (plants): 4, 2
- NAD salvage pathway II (PNC IV cycle): 4, 2
- NAD salvage pathway I (PNC VI cycle): 4, 2
- L-lysine fermentation to acetate and butanoate: 4, 3
- UMP biosynthesis I: 4, 4
- nicotine biosynthesis: 4, 2
- toxoflavin biosynthesis: 4, 2
- photorespiration: 4, 2
- seleno-amino acid detoxification and volatilization I: 4, 3
- seleno-amino acid detoxification and volatilization III: 4, 3
- L-methionine degradation II: 4, 3
- dimethyl sulfide biosynthesis from methionine: 4, 3
- L-phenylalanine biosynthesis I: 4, 1
- L-tyrosine degradation III: 4, 3
- L-phenylalanine degradation III: 4, 3
- L-tyrosine biosynthesis I: 4, 2
- L-phenylalanine biosynthesis III (cytosolic, plants): 4, 1
- GDP-L-fucose biosynthesis I (from GDP-D-mannose): 4, 1
- 5-aminoimidazole ribonucleotide biosynthesis I: 4, 4
- salinosporamide A biosynthesis: 4, 1
- L-arabinose degradation I: 4, 2
- 3-methylbutanol biosynthesis (engineered): 4, 4
- putrescine degradation III: 4, 1
- L-tryptophan degradation VI (via tryptamine): 4, 1
- L-tryptophan degradation X (mammalian, via tryptamine): 4, 1
- melatonin degradation II: 4, 1
- dopamine degradation: 4, 1
- aromatic biogenic amine degradation (bacteria): 4, 1
- TYR-DEG-4HPAC: 4, 1
- dTDP-D-desosamine biosynthesis: 4, 2
- dTDP-N-acetylviosamine biosynthesis: 4, 2
- glyoxylate assimilation: 4, 4
- flavin biosynthesis II (archaea): 4, 3
- pyrimidine deoxyribonucleotides de novo biosynthesis III: 3, 13
- UTP and CTP dephosphorylation II: 3, 13
- pyrimidine deoxyribonucleotides de novo biosynthesis I: 3, 13
- UTP and CTP dephosphorylation I: 3, 13
- molybdenum cofactor biosynthesis: 3, 12
- EXC-STARCH-N27: 3, 15
- adenosine ribonucleotides de novo biosynthesis: 3, 2
- pyruvate fermentation to ethanol I: 3, 3
- methylgallate degradation: 3, 1
- protocatechuate degradation I (meta-cleavage pathway): 3, 1
- L-threonine degradation I: 3, 3
- L-serine degradation: 3, 2
- acetylene degradation: 3, 4
- ethanolamine utilization: 3, 4
- L-glutamine biosynthesis I: 3, 1
- nitrate reduction II (assimilatory): 3, 1
- nitrate reduction VI (assimilatory): 3, 1
- nitrate reduction V (assimilatory): 3, 1
- ammonia assimilation cycle II: 3, 1
- purine nucleobases degradation I (anaerobic): 3, 2
- ppGpp biosynthesis: 3, 1
- dipicolinate biosynthesis: 3, 3
- L-homocysteine biosynthesis: 3, 2
- S-methyl-5-thio-alpha-D-ribose 1-phosphate degradation II: 3, 2
- S-methyl-5-thio-alpha-D-ribose 1-phosphate degradation III: 3, 2
- 2-aminoethylphosphonate biosynthesis: 3, 2
- L-phenylalanine degradation II (anaerobic): 3, 1
- L-phenylalanine degradation VI (Stickland reaction): 3, 1
- CMP-legionaminate biosynthesis I: 3, 2
- UDP-N-acetyl-D-glucosamine biosynthesis I: 3, 2
- formate assimilation into 5,10-methylenetetrahydrofolate: 3, 2
- formaldehyde oxidation VII (THF pathway): 3, 1
- glycogen biosynthesis I (from ADP-D-Glucose): 3, 3
- starch biosynthesis: 3, 3
- uracil degradation I (reductive): 3, 1
- thymine degradation: 3, 1
- 5-aminoimidazole ribonucleotide biosynthesis II: 3, 3
- urea cycle: 3, 3
- D-galactose detoxification: 3, 1
- stachyose degradation: 3, 1
- hydrogen sulfide biosynthesis II (mammalian): 3, 3
- trehalose biosynthesis IV: 3, 1
- adenine and adenosine salvage I: 3, 1
- arsenic detoxification (mammals): 3, 1
- nucleoside and nucleotide degradation (archaea): 3, 1
- guanosine nucleotides degradation III: 3, 1
- guanine and guanosine salvage: 3, 1
- fluoroacetate and fluorothreonine biosynthesis: 3, 1
- xanthine and xanthosine salvage: 3, 1
- PYR-TO-BUT-NADPH: 3, 1
- Entner-Doudoroff shunt: 3, 2
- N-acetyl-D-galactosamine degradation: 3, 3
- D-galactosamine and N-acetyl-D-galactosamine degradation: 3, 3
- allantoin degradation to ureidoglycolate I (urea producing): 3, 1
- allantoin degradation to ureidoglycolate II (ammonia producing): 3, 1
- phosphopantothenate biosynthesis II: 3, 1
- coenzyme A biosynthesis I (prokaryotic): 3, 1
- L-Ndelta-acetylornithine biosynthesis: 3, 2
- L-leucine biosynthesis: 3, 2
- L-leucine degradation I: 3, 2
- biotin-carboxyl carrier protein assembly: 3, 2
- LNT-DEGRADATION: 3, 8
- (aminomethyl)phosphonate degradation: 2, 1
- glyphosate degradation III: 2, 1
- arsenic detoxification (yeast): 2, 13
- arsenate detoxification III (mycothiol): 2, 13
- oleandomycin activation/inactivation: 2, 12
- arsenate detoxification II: 2, 13
- PI-ABC-TRANS: 2, 13
- NAD salvage pathway III (to nicotinamide riboside): 2, 1
- pyrimidine deoxyribonucleotides de novo biosynthesis II: 2, 1
- pyrimidine deoxyribonucleotides dephosphorylation: 2, 1
- tunicamycin biosynthesis: 2, 1
- polyphosphate metabolism: 2, 1
- NAD salvage pathway V (PNC V cycle): 2, 1
- NAD biosynthesis from 2-amino-3-carboxymuconate semialdehyde: 2, 1
- reductive monocarboxylic acid cycle: 2, 1
- hypoglycin biosynthesis: 2, 2
- L-threonine degradation V: 2, 2
- methanogenesis from acetate: 2, 2
- acetate and ATP formation from acetyl-CoA I: 2, 2
- sulfoacetaldehyde degradation I: 2, 2
- pyruvate fermentation to acetate II: 2, 2
- sulfolactate degradation II: 2, 2
- acetoacetate degradation (to acetyl CoA): 2, 1
- polyhydroxybutanoate biosynthesis: 2, 1
- mevalonate pathway II (archaea): 2, 1
- pyruvate fermentation to acetone: 2, 1
- ketogenesis: 2, 1
- ketolysis: 2, 1
- isopropanol biosynthesis (engineered): 2, 1
- isoprene biosynthesis II (engineered): 2, 1
- mevalonate pathway III (archaea): 2, 1
- 2-deoxy-D-ribose degradation II: 2, 1
- mevalonate pathway IV (archaea): 2, 1
- mevalonate pathway I: 2, 1
- L-asparagine biosynthesis I: 2, 4
- L-asparagine biosynthesis III (tRNA-dependent): 2, 5
- glutaminyl-tRNAgln biosynthesis via transamidation: 2, 4
- UMP biosynthesis II: 2, 4
- L-homoserine biosynthesis: 2, 1
- ectoine biosynthesis: 2, 1
- 3-dehydroquinate biosynthesis II (archaea): 2, 1
- spermidine biosynthesis II: 2, 1
- norspermidine biosynthesis: 2, 1
- grixazone biosynthesis: 2, 1
- L-methionine biosynthesis IV: 2, 1
- PWY-6559-2: 2, 1
- UTP and CTP de novo biosynthesis: 2, 1
- fosfomycin biosynthesis: 2, 2
- phosphinothricin tripeptide biosynthesis: 2, 2
- dehydrophos biosynthesis: 2, 2
- rhizocticin A and B biosynthesis: 2, 2
- phosalacine biosynthesis: 2, 2
- PWY-8067: 2, 2
- L-tryptophan biosynthesis: 2, 2
- TRPSYN-PWY2: 2, 2
- (S)-reticuline biosynthesis I: 2, 1
- rosmarinic acid biosynthesis I: 2, 1
- L-tryptophan degradation VIII (to tryptophol): 2, 1
- L-tyrosine degradation II: 2, 1
- 4-hydroxybenzoate biosynthesis I (eukaryotes): 2, 1
- indole-3-acetate biosynthesis II: 2, 1
- 4-hydroxyphenylpyruvate biosynthesis: 2, 1
- L-tyrosine degradation IV (to 4-methylphenol): 2, 1
- atromentin biosynthesis: 2, 1
- L-tyrosine degradation V (Stickland reaction): 2, 1
- indole-3-acetate biosynthesis VI (bacteria): 2, 1
- L-tryptophan degradation IV (via indole-3-lactate): 2, 1
- L-tyrosine degradation I: 2, 1
- UDP-N-acetyl-D-galactosamine biosynthesis III: 2, 1
- UDP-N-acetyl-D-glucosamine biosynthesis II: 2, 1
- trehalose degradation I (low osmolarity): 2, 1
- glycine biosynthesis I: 2, 1
- glycine betaine degradation II (mammalian): 2, 1
- dTMP de novo biosynthesis (mitochondrial): 2, 1
- L-methionine salvage from L-homocysteine: 2, 2
- pseudouridine degradation: 2, 1
- canavanine biosynthesis: 2, 2
- adenosine nucleotides degradation I: 2, 1
- putrescine degradation I: 2, 1
- putrescine degradation IV: 2, 1
- spermine and spermidine degradation II: 2, 1
- phosphopantothenate biosynthesis III (archaebacteria): 2, 1
- monoacylglycerol metabolism (yeast): 2, 1
- trehalose degradation VI (periplasmic): 2, 1
- tetrahydrofolate biosynthesis: 2, 1
- FOLATE-SYN-GS1: 2, 1
- tetrahydrofolate salvage from 5,10-methenyltetrahydrofolate: 2, 2
- 4-hydroxymandelate degradation: 2, 1
- mandelate degradation I: 2, 1
- indole-3-acetate degradation II: 2, 1
- D-phenylglycine degradation: 2, 1
- propanoyl CoA degradation I: 2, 2
- N-acetylglucosamine degradation I: 2, 1
- chitin derivatives degradation: 2, 1
- glycerol degradation III: 2, 2
- (S)-propane-1,2-diol degradation: 2, 3
- dTDP-N-acetylthomosamine biosynthesis: 2, 2
- beta-alanine biosynthesis I: 2, 1
- N-methyl-Δ1-pyrrolinium cation biosynthesis: 2, 1
- histamine degradation: 2, 1
- L-ornithine biosynthesis II: 2, 1
- adenosylcobalamin biosynthesis from adenosylcobinamide-GDP I: 2, 1
- adeninyl adenosylcobamide biosynthesis from adenosylcobinamide-GDP: 2, 1
- 2-methyladeninyl adenosylcobamide biosynthesis from adenosylcobinamide-GDP: 2, 1
- 5-methoxy-6-methylbenzimidazolyl adenosylcobamide biosynthesis from adenosylcobinamide-GDP: 2, 1
- 5-methoxybenzimidazolyl adenosylcobamide biosynthesis from adenosylcobinamide-GDP: 2, 1
- 5-methylbenzimidazolyl adenosylcobamide biosynthesis from adenosylcobinamide-GDP: 2, 1
- 5-hydroxybenzimidazolyl adenosylcobamide biosynthesis from adenosylcobinamide-GDP: 2, 1
- benzimidazolyl adenosylcobamide biosynthesis from adenosylcobinamide-GDP: 2, 1
- S-adenosyl-L-methionine cycle II: 2, 2
- S-adenosyl-L-methionine salvage I: 2, 2
- candicidin biosynthesis: 2, 2
- triacylglycerol degradation: 2, 1
- 4-amino-2-methyl-5-diphosphomethylpyrimidine biosynthesis: 2, 1
- glycogen biosynthesis II (from UDP-D-Glucose): 2, 1
- trans-4-hydroxy-L-proline degradation I: 2, 2
- [2Fe-2S] iron-sulfur cluster biosynthesis: 2, 1
- bis(guanylyl molybdopterin) cofactor sulfurylation: 2, 1
- cytidylyl molybdenum cofactor sulfurylation: 2, 1
- glycolate and glyoxylate degradation I: 1, 2
- pyruvate fermentation to (R)-acetoin I: 1, 2
- pyruvate fermentation to (R)-acetoin II: 1, 2
- pyruvate fermentation to (S)-acetoin: 1, 2
- pyruvate decarboxylation to acetyl CoA: 1, 2
- pyrimidine deoxyribonucleotides de novo biosynthesis IV: 1, 12
- pyrimidine deoxyribonucleotides biosynthesis from CTP: 1, 12
- poly(ribitol phosphate) wall teichoic acid biosynthesis I (B. subtilis): 1, 12
- poly(ribitol phosphate) wall teichoic acid biosynthesis II (S. aureus): 1, 12
- ATP biosynthesis: 1, 12
- poly(glycerol phosphate) wall teichoic acid biosynthesis: 1, 12
- NA-F0F1ATPSYN: 1, 12
- L-glutamate biosynthesis IV: 1, 2
- ethylene biosynthesis I (plants): 1, 1
- C4 photosynthetic carbon assimilation cycle, NADP-ME type: 1, 1
- L-carnitine degradation III: 1, 1
- chitin degradation to ethanol: 1, 1
- L-malate degradation II: 1, 1
- L-glutamine degradation I: 1, 3
- L-glutamate biosynthesis I: 1, 3
- glycine degradation (Stickland reaction): 1, 1
- incomplete reductive TCA cycle: 1, 2
- L-alanine degradation I: 1, 1
- ansatrienin biosynthesis: 1, 1
- PWY-8072: 1, 1
- 6-hydroxymethyl-dihydropterin diphosphate biosynthesis III (Chlamydia): 1, 1
- L-lysine degradation VI: 1, 1
- L-asparagine biosynthesis II: 1, 1
- mycolyl-arabinogalactan-peptidoglycan complex biosynthesis: 1, 1
- D-cycloserine biosynthesis: 1, 1
- L-cysteine biosynthesis VII (from S-sulfo-L-cysteine): 1, 1
- N-3-oxalyl-L-2,3-diaminopropanoate biosynthesis: 1, 1
- FR-900098 and FR-33289 antibiotics biosynthesis: 1, 1
- L-histidine degradation V: 1, 1
- L-homophenylalanine biosynthesis: 1, 1
- L-lysine biosynthesis IV: 1, 1
- coenzyme B biosynthesis: 1, 1
- L-lysine biosynthesis V: 1, 1
- jadomycin biosynthesis: 1, 3
- glycerol degradation I: 1, 1
- GDP-D-rhamnose biosynthesis: 1, 1
- GDP-6-deoxy-D-talose biosynthesis: 1, 1
- GDP-D-perosamine biosynthesis: 1, 1
- GDP-L-colitose biosynthesis: 1, 1
- GDP-mycosamine biosynthesis: 1, 1
- L-cysteine degradation III: 1, 1
- L-cysteine biosynthesis VIII (Thermococcus kodakarensis): 1, 0
- L-cysteine biosynthesis IX (Trichomonas vaginalis): 1, 0
- pyruvate fermentation to propanoate I: 1, 1
- glucosylglycerol biosynthesis: 1, 2
- arsenate detoxification V: 1, 1
- 2'-deoxy-alpha-D-ribose 1-phosphate degradation: 1, 1
- 2-deoxy-D-ribose degradation I: 1, 1
- 4-amino-2-methyl-5-diphosphomethylpyrimidine biosynthesis II: 1, 1
- inosine-5'-phosphate biosynthesis I: 1, 1
- inosine-5'-phosphate biosynthesis II: 1, 1
- IMPSYN-HIGH-HCO3: 1, 1
- cannabinoid biosynthesis: 1, 0
- 4-aminobutanoate degradation V: 1, 1
- succinate fermentation to butanoate: 1, 1
- L-glutamate degradation XI (reductive Stickland reaction): 1, 1
- AC-BUT-COATRANS: 1, 1
- PHLOROGLUCINOL-DEG-PWY: 1, 1
- L-alanine biosynthesis I: 1, 1
- adenine salvage: 1, 1
- L-citrulline degradation: 1, 1
- L-ornithine degradation II (Stickland reaction): 1, 1
- Rapoport-Luebering glycolytic shunt: 1, 1
- succinoglycan biosynthesis: 1, 0
- Salmonella enterica serotype O:4 O antigen biosynthesis (group B1): 1, 0
- Salmonella enterica serotype O:8 O antigen biosynthesis: 1, 0
- Salmonella enterica serotype O:9 O antigen biosynthesis: 1, 0
- Salmonella enterica serotype O:3,10 O antigen biosynthesis: 1, 0
- Salmonella enterica serotype O:9,46 O antigen biosynthesis: 1, 0
- Salmonella enterica serotype O:2 O antigen biosynthesis: 1, 0
- purine deoxyribonucleosides salvage: 1, 1
- D-arabitol degradation: 1, 1
- xylitol degradation: 1, 1
- D-xylose degradation I: 1, 1
- L-histidine degradation III: 1, 1
- chorismate biosynthesis from 3-dehydroquinate: 1, 1
- L-tyrosine biosynthesis II: 1, 0
- L-phenylalanine biosynthesis II: 1, 0
- L-tyrosine biosynthesis III: 1, 0
- bacilysin biosynthesis: 1, 0
- 4-aminobenzoate biosynthesis: 1, 2
- chloramphenicol biosynthesis: 1, 2
- 3-dimethylallyl-4-hydroxybenzoate biosynthesis: 1, 1
- 3-dehydroquinate biosynthesis I: 1, 1
- ethanol degradation I: 1, 2
- L-tryptophan degradation V (side chain pathway): 1, 2
- L-valine degradation II: 1, 2
- L-leucine degradation III: 1, 2
- L-isoleucine degradation II: 1, 2
- acetaldehyde biosynthesis I: 1, 2
- pyruvate fermentation to ethanol III: 1, 2
- ethanol degradation II: 1, 2
- dTDP-L-rhamnose biosynthesis: 1, 1
- dTDP-D-forosamine biosynthesis: 1, 1
- dTDP-3-acetamido-alpha-D-fucose biosynthesis: 1, 1
- dTDP-D-olivose, dTDP-D-oliose and dTDP-D-mycarose biosynthesis: 1, 1
- dTDP-L-olivose biosynthesis: 1, 1
- dTDP-L-mycarose biosynthesis: 1, 1
- dTDP-L-megosamine biosynthesis: 1, 1
- dTDP-4-O-demethyl-beta-L-noviose biosynthesis: 1, 1
- dTDP-D-beta-fucofuranose biosynthesis: 1, 1
- dTDP-3-acetamido-3,6-dideoxy-alpha-D-glucose biosynthesis: 1, 1
- dTDP-6-deoxy-alpha-D-allose biosynthesis: 1, 1
- dTDP-alpha-D-mycaminose biosynthesis: 1, 1
- dTDP-beta-L-4-epi-vancosamine biosynthesis: 1, 1
- dTDP-beta-L-digitoxose biosynthesis: 1, 1
- dTDP-D-ravidosamine and dTDP-4-acetyl-D-ravidosamine biosynthesis: 1, 1
- dTDP-L-daunosamine biosynthesis: 1, 1
- streptomycin biosynthesis: 1, 1
- acrylate degradation: 1, 2
- acrylate degradation II: 1, 2
- nicotinate degradation III: 1, 1
- galactitol degradation: 1, 2
- lactose and galactose degradation I: 1, 2
- fructose degradation: 1, 2
- coenzyme A biosynthesis II (eukaryotic): 1, 1
- 2-aminoethylphosphonate degradation I: 1, 0
- 2-aminoethylphosphonate degradation II: 1, 0
- ADP-L-glycero-beta-D-manno-heptose biosynthesis: 1, 1
- adenosylcobinamide-GDP biosynthesis from cobyrinate a,c-diamide: 1, 1
- benzoyl-CoA degradation III (anaerobic): 1, 1
- pyridoxal 5'-phosphate biosynthesis I: 1, 3
- L-lyxose degradation: 1, 1
- L-ascorbate degradation I (bacterial, anaerobic): 1, 1
- L-ascorbate degradation II (bacterial, aerobic): 1, 1
- putrescine degradation II: 1, 1
- fatty acid biosynthesis (plant mitochondria): 1, 1
- mupirocin biosynthesis: 1, 1
- bryostatin biosynthesis: 1, 1
- pederin biosynthesis: 1, 1
- biotin biosynthesis from 8-amino-7-oxononanoate I: 1, 1
- biotin biosynthesis from 8-amino-7-oxononanoate II: 1, 1
- biotin biosynthesis from 8-amino-7-oxononanoate III: 1, 1
- photosynthesis light reactions: 1, 2
- retinol biosynthesis: 1, 1
- starch degradation III: 1, 1
- starch degradation IV: 1, 1
- L-selenocysteine biosynthesis I (bacteria): 1, 1
- L-selenocysteine biosynthesis II (archaea and eukaryotes): 1, 1
- queuosine biosynthesis: 1, 1
- queuosine biosynthesis III (queuosine salvage): 1, 1
- tetrapyrrole biosynthesis I (from glutamate): 1, 1
- cob(II)yrinate a,c-diamide biosynthesis I (early cobalt insertion): 1, 1
- polymyxin resistance: 1, 1
- pyruvate to cytochrome bo oxidase electron transfer: 1, 2
- pyruvate to cytochrome bd oxidase electron transfer: 1, 2
- cis-genanyl-CoA degradation: 1, 1
- L-proline degradation I: 1, 1
- proline to cytochrome bo oxidase electron transfer: 1, 1
- (5R)-carbapenem carboxylate biosynthesis: 1, 1
- D-galacturonate degradation I: 1, 1
- 4-deoxy-L-threo-hex-4-enopyranuronate degradation: 1, 1
- D-fructuronate degradation: 1, 1
- D-glucosaminate degradation: 1, 1
- 3,6-anhydro-alpha-L-galactopyranose degradation: 1, 1
- conversion of succinate to propanoate: 1, 2
- tetracenomycin C biosynthesis: 1, 2
- factor 430 biosynthesis: 1, 1

Biomass reaction Archaeal biomass reaction: 24.3315 H2O + 30.2005 ATP + 0.00206377 NAD + 0.36112 L-Glutamate + 9.38079e-05 NADH + 0.36112 L-Glutamine + 0.000938079 AMP + 9.38079e-05 Acetyl-CoA + 4.69039e-05 CoA + 0.299894 L-Serine + 0.205221 L-Aspartate + 0.370191 L-Alanine + 0.236855 GTP + 0.447857 L-Lysine + 0.205221 L-Asparagine + 0.15872 UTP + 0.146995 CTP + 0.157033 L-Methionine + 0.0753987 L-Tryptophan + 0.24377 L-Phenylalanine + 0.153632 L-Tyrosine + 0.0788002 L-Cysteine + 9.38079e-05 Tetrahydrofolate + 0.566341 Glycine + 9.38079e-05 NADP + 0.000375231 NADPH + 0.25851 L-Threonine + 0.26758 L-Arginine + 0.039251 dATP + 0.0245777 Putrescine + 0.113382 L-Histidine + 0.425748 L-Valine + 0.222795 L-Proline + 4.69039e-05 Succinyl-CoA + 0.0254954 dGTP + 0.374159 L-Isoleucine + 0.480738 L-Leucine + 0.00120667 Glycogen + 0.039251 TTP + 0.0254954 dCTP + 0.000750463 Coenzyme F420-2 + 0.0193244 CoM + 0.000469039 HTP + 0.00187616 Factor F430 + 0.00440897 Homospermidine + 2.3452e-05 coenzyme F390 (adenosine) + 2.3452e-05 coenzyme F390 (guanosine) + 0.0221387 tetrahydrosarcinapterin + 0.00440897 Coalpha-[alpha-(5-hydroxybenzimidazolyl)]-Cobeta-adenosylcobamide + 0.00244823 2-O-(3’-hydroxy)phytanyl-3-O-phytanyl-sn-glycero-l-phosphoethanolamine + 0.0091582 2-O-(3’-hydroxy)phytanyl-3-O-phytanyl-sn-glycerol-1-phospho-3’’-sn-glycerol + 0.0122412 2-O-(3'-hydroxyl)phytanyl-3-O-phytanyl-sn-glycero-1-phospho-myo-inositol + 0.0104277 2-O-(3’-hydroxy)phytanyl-3-O-phytanyl-sn-glycero-l-phosphoserine + 0.000634726 2,3-O-phytanyl-sn-glycero-1-phosphoethanolamine + 0.000634726 2,3-di-O-phytanyl-sn-glycerol-1-phospho-3’-sn-glycerol + 0.00244823 2,3-O-phytanyl-sn-glycero-1-phospho-myo-inositol + 0.00117878 2,3-O-phytanyl-sn-glycero-1-phosphoserine + 0.0146894 glucosaminyl archaetidyl-myo-inositol => 0.868838 PPi + 30 Phosphate + 30 H+ + 29.9981 ADP + Biomass